AGORA2 Parabacteroides goldsteinii ERR2230163: Plant polysaccharide degradation
Organism: Parabacteroides goldsteinii ERR2230163
5 reactions and 5 genes.
Reactions are grouped by the subsystem they have in other AGORA2 strains.

- Arabinotriose + 2 Water => 3 L-arabinose in the periplasm. arabinotriose arabinosidase, periplasmatic, no gene assigned.
- Water + Melibiose => D-Galactose + D-glucose in the cytoplasm. a-galactosidase (melibiose) (EC 3.2.1.22), encoded by ERR2230163.contigs.RAST.CDS.4749 or ERR2230163.contigs.RAST.CDS.1318 or ERR2230163.contigs.RAST.CDS.4748 or ERR2230163.contigs.RAST.CDS.5256 or ERR2230163.contigs.RAST.CDS.4752.
- Water + Stachyose <=> D-Galactose + Raffinose in the cytoplasm. a-galactosidase (stachyose) (EC 3.2.1.22), encoded by ERR2230163.contigs.RAST.CDS.5256 or ERR2230163.contigs.RAST.CDS.4752 or ERR2230163.contigs.RAST.CDS.4748 or ERR2230163.contigs.RAST.CDS.4749 or ERR2230163.contigs.RAST.CDS.1318.
- Water + Raffinose => D-Galactose + Sucrose in the cytoplasm. Raffinose galactohydrolase (EC 3.2.1.22), encoded by ERR2230163.contigs.RAST.CDS.4752 or ERR2230163.contigs.RAST.CDS.5256 or ERR2230163.contigs.RAST.CDS.4748 or ERR2230163.contigs.RAST.CDS.4749 or ERR2230163.contigs.RAST.CDS.1318.
- Water + Sucrose => D-Fructose + D-glucose in the cytoplasm. sucrose hydrolyzing enzyme (EC 3.2.1.26), no gene assigned.

Genes: ERR2230163.contigs.RAST.CDS.4749, ERR2230163.contigs.RAST.CDS.1318, ERR2230163.contigs.RAST.CDS.4748, ERR2230163.contigs.RAST.CDS.5256, ERR2230163.contigs.RAST.CDS.4752